One subsystem of AGORA2 Lachnoclostridium nov ERR1022392, a genome-scale metabolic model of Lachnoclostridium nov ERR1022392, version 2.01: 3 reactions and 5 genes.
Reactions are grouped by the subsystem they have in other AGORA2 strains.

reaction | equation | compartment | EC | gene rule | PMID
Alanyl Aminopeptidase (Cys-Gly) | L-cysteinylglycine + H2O → L-cysteine + Glycine | cytoplasm | 3.4.11.1, 3.4.11.2, 3.4.11.23, 3.4.13.-, 3.4.13.18 | ERR1022392.contigs.RAST.CDS.968 or ERR1022392.contigs.RAST.CDS.2579 or ERR1022392.contigs.RAST.CDS.4012 or ERR1022392.contigs.RAST.CDS.5265 | -
Gamma-glutamyltransferase | L-cysteinylglycine + L-glutamate → Reduced glutathione + H2O | cytoplasm | 2.3.2.2 | - | -
Glutathione Peroxidase | 2 Reduced glutathione + Hydrogen peroxide → Oxidized glutathione + 2 H2O | cytoplasm | 1.11.1.9 | ERR1022392.contigs.RAST.CDS.3130 | -

Genes: ERR1022392.contigs.RAST.CDS.968, ERR1022392.contigs.RAST.CDS.2579, ERR1022392.contigs.RAST.CDS.4012, ERR1022392.contigs.RAST.CDS.5265, ERR1022392.contigs.RAST.CDS.3130

Subsystem: Glutathione metabolism